A KEGG organism pathway
Organism: Thermococcus cleftensis (Prokaryotes > Archaea > Methanobacteriota > Thermococcus) (part 3 of 3)
Derived from the reference map by orthology, which does not show that the pathway is active here.

[Further reactions]
  alpha-D-Glucose 6-phosphate <=> D-Glucose 1-phosphate. D-Glucose 1-phosphate <=> alpha-D-Glucose 6-phosphate (R00959, EC 5.4.2.2). Catalysed by phosphomannomutase / phosphoglucomutase: CL1_0467.
  Ubiquinone + NADH + H+ => Ubiquinol + NAD+. Ubiquinone + NADH + H+ + 4 H+ <=> Ubiquinol + NAD+ + 4 H+ (R11945, EC 7.1.1.2). Catalysed by NADH-quinone oxidoreductase subunit B: CL1_0199; NADH-quinone oxidoreductase subunit C: CL1_0200; NADH-quinone oxidoreductase subunit D: CL1_0201; NADH-quinone oxidoreductase subunit E: CL1_0640; NADH-quinone oxidoreductase subunit F: CL1_0639; NADH-quinone oxidoreductase subunit H: CL1_0198; NADH-quinone oxidoreductase subunit I: CL1_0202; NADH-quinone oxidoreductase subunit M: CL1_0197; NADH-quinone oxidoreductase subunit N: CL1_0196.
  D-Ribose 5-phosphate <=> 5-Phospho-alpha-D-ribose 1-diphosphate. ATP + D-Ribose 5-phosphate <=> AMP + 5-Phospho-alpha-D-ribose 1-diphosphate (R01049, EC 2.7.6.1). Catalysed by ribose-phosphate pyrophosphokinase: CL1_1324.
  ADP + Orthophosphate <=> ATP + H2O. ATP + H2O <=> ADP + Orthophosphate (R00086, EC 3.6.1.15). Catalysed by nucleoside-triphosphatase: CL1_1773.
  D-Ribose 5-phosphate + D-Glyceraldehyde 3-phosphate + L-Glutamine <=> Pyridoxal phosphate. D-Ribose 5-phosphate + D-Glyceraldehyde 3-phosphate + L-Glutamine <=> Pyridoxal phosphate + L-Glutamate + 3 H2O + Orthophosphate (R10089, EC 4.3.3.6). Catalysed by pyridoxal 5'-phosphate synthase pdxS subunit: CL1_0796; pyridoxal 5'-phosphate synthase pdxT subunit: CL1_0795.
  3-Oxostearoyl-[acp] <=> (3R)-3-Hydroxyoctadecanoyl-[acyl-carrier protein]. 3-Oxostearoyl-[acp] + NADPH + H+ <=> (3R)-3-Hydroxyoctadecanoyl-[acyl-carrier protein] + NADP+ (R07763, EC 1.1.1.100). Catalysed by 3-oxoacyl-[acyl-carrier protein] reductase: CL1_1998.
  Octanoic acid <=> [Lipoyl-carrier protein E2]-N6-octanoyl-L-lysine. ATP + Octanoic acid + Lipoyl-carrier protein E2 <=> [Lipoyl-carrier protein E2]-N6-octanoyl-L-lysine + AMP + Diphosphate (R12429, EC 6.3.1.20). Catalysed by lipoate---protein ligase: CL1_1181.
  3-Oxopropanoate <=> beta-Alanine. beta-Alanine + 2-Oxoglutarate <=> 3-Oxopropanoate + L-Glutamate (R00908, EC 2.6.1.19). Catalysed by 4-aminobutyrate aminotransferase: CL1_0205, CL1_1122.
  L-Glutamate <=> L-Glutamine. L-Glutamine + H2O <=> L-Glutamate + Ammonia (R00256, EC 3.5.1.2). Catalysed by phosphoribosylformylglycinamidine synthase subunit PurQ / glutaminase: CL1_0782.
  2-Oxoglutarate <=> L-Glutamate. 2 L-Glutamate + NADP+ <=> L-Glutamine + 2-Oxoglutarate + NADPH + H+ (R00114, EC 1.4.1.13). Catalysed by glutamate synthase (NADPH) small chain: CL1_1144, CL1_1359, CL1_1439.
  2-Oxoglutarate <=> L-Glutamate. L-Glutamate + NAD+ + H2O <=> 2-Oxoglutarate + Ammonia + NADH + H+ (R00243, EC 1.4.1.3). Catalysed by glutamate dehydrogenase (NAD(P)+): CL1_0542.
  (4R)-4-Hydroxy-2-oxoglutarate <=> L-erythro-4-Hydroxyglutamate. L-erythro-4-Hydroxyglutamate + 2-Oxoglutarate <=> (4R)-4-Hydroxy-2-oxoglutarate + L-Glutamate (R05052, EC 2.6.1.1). Catalysed by aspartate aminotransferase: CL1_1464.
  Glycine <=> L-2-Amino-3-oxobutanoic acid. Acetyl-CoA + Glycine <=> CoA + L-2-Amino-3-oxobutanoic acid (R00371, EC 2.3.1.29). Catalysed by glycine C-acetyltransferase: CL1_1311.
  L-Threonine <=> L-2-Amino-3-oxobutanoic acid. L-Threonine + NAD+ <=> L-2-Amino-3-oxobutanoic acid + NADH + H+ (R01465, EC 1.1.1.103). Catalysed by threonine 3-dehydrogenase: CL1_0343.
  Ammonia <=> Carbamoyl phosphate. ATP + Ammonia + HCO3- <=> ADP + Carbamoyl phosphate + H2O (R00150, EC 2.7.2.2). Catalysed by carbamate kinase: CL1_1208.
  L-Aspartate <=> D-Aspartate (R00491, EC 5.1.1.13). Catalysed by aspartate racemase: CL1_1883, CL1_2035.
  Acetate <=> Acetyl-CoA. ATP + Acetate + CoA <=> ADP + Acetyl-CoA + Orthophosphate (R00229, EC 6.2.1.13). Catalysed by acetate---CoA ligase (ADP-forming) subunit alpha: CL1_1036, CL1_1416, CL1_1587, CL1_1667; acetate---CoA ligase (ADP-forming) subunit beta: CL1_0374, CL1_1666.
  alpha-D-Ribose 1,2-cyclic phosphate 5-phosphate <=> D-Ribose 1,5-bisphosphate. alpha-D-Ribose 1,2-cyclic phosphate 5-phosphate + H2O <=> D-Ribose 1,5-bisphosphate (R10205, EC 3.1.4.55). Catalysed by phosphoribosyl 1,2-cyclic phosphate phosphodiesterase: CL1_1558.
  Acetyl phosphate <=> Acetate. Acetyl phosphate + H2O <=> Acetate + Orthophosphate (R00317, EC 3.6.1.7). Catalysed by acylphosphatase: CL1_1231.
  L-Cysteate <=> 3-Sulfopyruvate. L-Cysteate + 2-Oxoglutarate <=> 3-Sulfopyruvate + L-Glutamate (R02433, EC 2.6.1.1). Catalysed by aspartate aminotransferase: CL1_1464.
  3-Sulfinylpyruvate <=> 3-Sulfino-L-alanine. 3-Sulfino-L-alanine + 2-Oxoglutarate <=> 3-Sulfinylpyruvate + L-Glutamate (R02619, EC 2.6.1.1). Catalysed by aspartate aminotransferase: CL1_1464.
  3-Sulfino-L-alanine <=> Sulfur dioxide. 3-Sulfino-L-alanine <=> L-Alanine + Sulfur dioxide (R00863, EC 4.1.1.12). Catalysed by aspartate 4-decarboxylase: CL1_0496.
  Mercaptopyruvate <=> L-Cysteine. L-Cysteine + 2-Oxoglutarate <=> Mercaptopyruvate + Glutamate (R00896, EC 2.6.1.1). Catalysed by aspartate aminotransferase: CL1_1464.
  Phosphoenolpyruvate <=> Pyruvate. Nucleoside triphosphate + Pyruvate <=> NDP + Phosphoenolpyruvate (R02320, EC 2.7.1.40). Catalysed by pyruvate kinase: CL1_1896.
  Oxaloacetate <=> L-Aspartate. L-Aspartate + H2O + Oxygen <=> Oxaloacetate + Ammonia + Hydrogen peroxide (R00357, EC 1.4.3.16). Catalysed by L-aspartate oxidase: CL1_0800.
  Oxaloacetate <=> Pyruvate. Oxaloacetate + 2 Sodium cation <=> Pyruvate + CO2 + 2 Sodium cation (R12212, EC 7.2.4.2). Catalysed by carboxybiotin decarboxylase: CL1_0657.
  Glyoxylate <=> Glycolate. Glycolate + NAD+ <=> Glyoxylate + NADH + H+ (R00717, EC 1.1.1.26). Catalysed by glyoxylate reductase: CL1_0118, CL1_1749.
  D-Glutamate <=> D-Glutamine. D-Glutamine + H2O <=> D-Glutamate + Ammonia (R01579, EC 3.5.1.2). Catalysed by phosphoribosylformylglycinamidine synthase subunit PurQ / glutaminase: CL1_0782.
  5'-Methylthioadenosine <=> 5'-S-Methyl-5'-thioinosine. 5'-Methylthioadenosine + H2O <=> 5'-S-Methyl-5'-thioinosine + Ammonia (R09660, EC 3.5.4.31). Catalysed by 5-methylthioadenosine/S-adenosylhomocysteine deaminase: CL1_1045, CL1_1713.
  GDP <=> GTP. GTP + Pyruvate <=> GDP + Phosphoenolpyruvate (R00430, EC 2.7.1.40). Catalysed by pyruvate kinase: CL1_1896.
  GTP <=> 3',5'-Cyclic GMP. GTP <=> 3',5'-Cyclic GMP + Diphosphate (R00434, EC 4.6.1.1). Catalysed by adenylate cyclase, class 2: CL1_0298, CL1_2037.
  Xanthosine 5'-phosphate <=> Xanthosine. Xanthosine 5'-phosphate + H2O <=> Xanthosine + Orthophosphate (R02719, EC 3.1.3.5). Catalysed by 5'/3'-nucleotidase: CL1_0017.
  dGTP <=> dGMP. dGTP + H2O <=> dGMP + Diphosphate (R01855, EC 3.6.1.-). Catalysed by XTP/dITP diphosphohydrolase: CL1_1106.
  Deoxyguanosine <=> dGMP. dGMP + H2O <=> Deoxyguanosine + Orthophosphate (R01968, EC 3.1.3.5). Catalysed by 5'/3'-nucleotidase: CL1_0017.
  GTP <=> 7,8-Dihydroneopterin 2',3'-cyclic phosphate. GTP + H2O <=> 7,8-Dihydroneopterin 2',3'-cyclic phosphate + Formate + Diphosphate (R10348, EC 3.5.4.39). Catalysed by GTP cyclohydrolase IV: CL1_1922.
  Dihydroneopterin phosphate <=> 6-(Hydroxymethyl)-7,8-dihydropterin. Dihydroneopterin phosphate <=> 6-(Hydroxymethyl)-7,8-dihydropterin + Glycolaldehyde phosphate (R11718, EC 4.1.2.59). Catalysed by dihydroneopterin phosphate aldolase: CL1_0002.
  GTP <=> dGTP. GTP + Formate <=> dGTP + CO2 + H2O (R11633, EC 1.1.98.6). Catalysed by ribonucleoside-triphosphate reductase (formate): CL1_0818.
  Adenylyl sulfate <=> P1,P4-Bis(5'-adenosyl)tetraphosphate. Adenylyl sulfate + ATP <=> Sulfate + P1,P4-Bis(5'-adenosyl)tetraphosphate (R01618, EC 2.7.7.53). Catalysed by ATP adenylyltransferase: CL1_0249, CL1_0673.
  P1,P4-Bis(5'-adenosyl)tetraphosphate <=> ADP. ADP + ATP <=> Orthophosphate + P1,P4-Bis(5'-adenosyl)tetraphosphate (R00126, EC 2.7.7.53). Catalysed by ATP adenylyltransferase: CL1_0249, CL1_0673.
  ATP <=> 3',5'-Cyclic AMP. ATP <=> 3',5'-Cyclic AMP + Diphosphate (R00089, EC 4.6.1.1). Catalysed by adenylate cyclase, class 2: CL1_0298, CL1_2037.
  dATP <=> dADP. dATP + Pyruvate <=> dADP + Phosphoenolpyruvate (R01138, EC 2.7.1.40). Catalysed by pyruvate kinase: CL1_1896.
  dADP <=> dAMP. ATP + dAMP <=> ADP + dADP (R01547, EC 2.7.4.3). Catalysed by adenylate kinase: CL1_0540, CL1_0603, CL1_1899; adenylate kinase: CL1_0125.
  dAMP <=> Deoxyadenosine. dAMP + H2O <=> Deoxyadenosine + Orthophosphate (R02088, EC 3.1.3.5). Catalysed by 5'/3'-nucleotidase: CL1_0017.
  ATP <=> dATP. ATP + Formate <=> dATP + CO2 + H2O (R11634, EC 1.1.98.6). Catalysed by ribonucleoside-triphosphate reductase (formate): CL1_0818.
  Hydrogen sulfide <=> Sulfur. Hydrogen sulfide + NAD+ <=> Sulfur + NADH + H+ (R10419, EC 1.8.1.18). Catalysed by CoA-dependent NAD(P)H sulfur oxidoreductase: CL1_0500.
  Hydrogen sulfide <=> Sulfur. Hydrogen sulfide + NADP+ <=> Sulfur + NADPH + H+ (R10438, EC 1.8.1.18). Catalysed by CoA-dependent NAD(P)H sulfur oxidoreductase: CL1_0500.
  Cob(I)yrinate a,c diamide <=> Adenosyl cobyrinate a,c diamide. Cob(I)yrinate a,c diamide + ATP <=> Adenosyl cobyrinate a,c diamide + Triphosphate (R05220, EC 2.5.1.17). Catalysed by cob(I)alamin adenosyltransferase: CL1_0082; cob(I)alamin adenosyltransferase: CL1_1183.
  3-Methyl-2-oxobutanoic acid <=> L-Valine. L-Valine + Pyruvate <=> 3-Methyl-2-oxobutanoic acid + L-Alanine (R01215, EC 2.6.1.66). Catalysed by alanine-synthesizing transaminase: CL1_0451.
  2-Oxobutanoate <=> Propanoyl-CoA. 2 Oxidized ferredoxin + 2-Oxobutanoate + CoA <=> 2 Reduced ferredoxin + Propanoyl-CoA + CO2 + 2 H+ (R01199, EC 1.2.7.1). Catalysed by pyruvate ferredoxin oxidoreductase alpha subunit: CL1_1244; pyruvate ferredoxin oxidoreductase beta subunit: CL1_1243; pyruvate ferredoxin oxidoreductase delta subunit: CL1_1245; 2-oxoisovalerate/pyruvate ferredoxin oxidoreductase gamma subunit: CL1_1249.
  (S)-3-Methyl-2-oxopentanoic acid <=> (S)-2-Methylbutanoyl-CoA. (S)-3-Methyl-2-oxopentanoic acid + CoA + 2 Oxidized ferredoxin <=> (S)-2-Methylbutanoyl-CoA + CO2 + 2 Reduced ferredoxin + H+ (R08567, EC 1.2.7.7). Catalysed by 2-oxoisovalerate ferredoxin oxidoreductase alpha subunit: CL1_1247; 2-oxoisovalerate ferredoxin oxidoreductase beta subunit: CL1_1246; 2-oxoisovalerate ferredoxin oxidoreductase delta subunit: CL1_1248; 2-oxoisovalerate/pyruvate ferredoxin oxidoreductase gamma subunit: CL1_1249.
  D-Fructose 1-phosphate <=> Glycerone phosphate. D-Fructose 1-phosphate <=> Glycerone phosphate + D-Glyceraldehyde (R02568, EC 4.1.2.13). Catalysed by fructose 1,6-bisphosphate aldolase/phosphatase: CL1_1205; fructose-bisphosphate aldolase, class I: CL1_1806.
  beta-D-Glucose <=> beta-D-Glucose 6-phosphate. beta-D-Glucose + ADP <=> beta-D-Glucose 6-phosphate + AMP (R09086, EC 2.7.1.147). Catalysed by ADP-dependent phosphofructokinase/glucokinase: CL1_0470, CL1_1657.
  CTP <=> CMP. CTP + H2O <=> CMP + Diphosphate (R00515, EC 3.6.1.-). Catalysed by nucleoside triphosphate pyrophosphatase: CL1_1607.
  CMP <=> Cytidine. CMP + H2O <=> Cytidine + Orthophosphate (R00511, EC 3.1.3.5). Catalysed by 5'/3'-nucleotidase: CL1_0017.
  CMP <=> Cytidine. ATP + Cytidine <=> ADP + CMP (R00513, EC 2.7.1.213). Catalysed by cytidine kinase: CL1_1013.
  CDP <=> CMP. ATP + CMP <=> ADP + CDP (R00512, EC 2.7.4.25). Catalysed by CMP/dCMP kinase: CL1_0600.
  dCTP <=> dUTP. dCTP + H2O <=> dUTP + Ammonia (R02325, EC 3.5.4.13). Catalysed by dCTP deaminase: CL1_0405.
  dUDP <=> dUMP. ATP + dUMP <=> ADP + dUDP (R02098, EC 2.7.4.9). Catalysed by dTMP kinase: CL1_0416.
  dUMP <=> dCMP. dCMP + H2O <=> dUMP + Ammonia (R01663, EC 3.5.4.12). Catalysed by dCMP deaminase: CL1_1344.
  dUTP <=> UTP. UTP + Formate <=> dUTP + CO2 + H2O (R11635, EC 1.1.98.6). Catalysed by ribonucleoside-triphosphate reductase (formate): CL1_0818.
  CTP <=> dCTP. CTP + Formate <=> dCTP + CO2 + H2O (R11636, EC 1.1.98.6). Catalysed by ribonucleoside-triphosphate reductase (formate): CL1_0818.
  Glutaconyl-1-CoA <=> Crotonoyl-CoA. Glutaconyl-1-CoA <=> Crotonoyl-CoA + CO2 (R03028, EC 1.3.8.6, 7.2.4.5). Catalysed by carboxybiotin decarboxylase: CL1_0657.
  L-Serine <=> 5,10-Methylenetetrahydromethanopterin. L-Serine + 5,6,7,8-Tetrahydromethanopterin <=> 5,10-Methylenetetrahydromethanopterin + Glycine + H2O (R09099, EC 2.1.2.1). Catalysed by glycine hydroxymethyltransferase: CL1_1869.
  alpha-D-Ribose 1-phosphate <=> D-Ribose 5-phosphate (R01057, EC 5.4.2.2, 5.4.2.7). Catalysed by phosphomannomutase / phosphoglucomutase: CL1_0467; phosphopentomutase: CL1_0891.
  UMP <=> UTP. UTP + H2O <=> UMP + Diphosphate (R00662, EC 3.6.1.-). Catalysed by nucleoside triphosphate pyrophosphatase: CL1_1607.
  UMP <=> Uridine. UMP + H2O <=> Uridine + Orthophosphate (R00963, EC 3.1.3.5). Catalysed by 5'/3'-nucleotidase: CL1_0017.
  UMP <=> Uracil. UMP + Diphosphate <=> Uracil + 5-Phospho-alpha-D-ribose 1-diphosphate (R00966, EC 2.4.2.9). Catalysed by uracil phosphoribosyltransferase: CL1_0511.
  Riboflavin <=> FMN. CTP + Riboflavin <=> CDP + FMN (R08574, EC 2.7.1.161). Catalysed by riboflavin kinase, archaea type: CL1_0129.
  Thiamin diphosphate <=> Thiamin monophosphate. Thiamin diphosphate + H2O <=> Thiamin monophosphate + Orthophosphate (R00615, EC 3.6.1.15). Catalysed by nucleoside-triphosphatase: CL1_1773.
  Thiamin diphosphate <=> Thiamin triphosphate. Thiamin diphosphate + ADP <=> Thiamin triphosphate + AMP (R11319, EC 2.7.4.3). Catalysed by adenylate kinase: CL1_0540, CL1_0603, CL1_1899.
  Inositol 1-phosphate <=> myo-Inositol. Inositol 1-phosphate + H2O <=> myo-Inositol + Orthophosphate (R01185, EC 3.1.3.25). Catalysed by myo-inositol-1(or 4)-monophosphatase: CL1_1647.
  Adenosyl cobyrinate hexaamide <=> Adenosyl cobinamide. Adenosyl cobyrinate hexaamide + (R)-1-Aminopropan-2-ol <=> Adenosyl cobinamide + H2O (R05226, EC 3.5.1.90). Catalysed by adenosylcobinamide hydrolase: CL1_2012.
  Nicotinate D-ribonucleotide <=> Nicotinate. Nicotinate D-ribonucleotide + Diphosphate + ADP + Orthophosphate <=> Nicotinate + 5-Phospho-alpha-D-ribose 1-diphosphate + ATP + H2O + H+ (R01724, EC 6.3.4.21). Catalysed by nicotinate phosphoribosyltransferase: CL1_1355.
  Nicotinate <=> Nicotinamide. Nicotinamide + H2O <=> Nicotinate + Ammonia (R01268, EC 3.5.1.19). Catalysed by nicotinamidase/pyrazinamidase: CL1_0684.
  Nicotinate D-ribonucleotide <=> Nicotinate D-ribonucleoside. Nicotinate D-ribonucleotide + H2O <=> Nicotinate D-ribonucleoside + Orthophosphate (R03346, EC 3.1.3.5). Catalysed by 5'/3'-nucleotidase: CL1_0017.
  NAD+ <=> NADP+. ATP + NAD+ <=> ADP + NADP+ (R00104, EC 2.7.1.23). Catalysed by NAD+ kinase: CL1_1089.
  NAD+ <=> Nicotinamide. NAD+ + Histone N6-acetyl-L-lysine + H2O <=> Nicotinamide + Histone-L-lysine + O-Acetyl-ADP-ribose + H+ (R10633, EC 2.3.1.286). Catalysed by NAD-dependent protein deacetylase/lipoamidase: CL1_1871.
  NAD+ <=> Nicotinamide. NAD+ + Protein N6-acetyl-L-lysine + H2O <=> Nicotinamide + Protein lysine + O-Acetyl-ADP-ribose + H+ (R10634, EC 2.3.1.286). Catalysed by NAD-dependent protein deacetylase/lipoamidase: CL1_1871.
  dGDP <=> dGTP. dGTP + Pyruvate <=> dGDP + Phosphoenolpyruvate (R01858, EC 2.7.1.40). Catalysed by pyruvate kinase: CL1_1896.
  dCDP <=> dCMP. ATP + dCMP <=> ADP + dCDP (R01665, EC 2.7.4.25). Catalysed by CMP/dCMP kinase: CL1_0600.
  4-Methyl-2-oxopentanoate <=> 3-Methylbutanoyl-CoA. 4-Methyl-2-oxopentanoate + CoA + 2 Oxidized ferredoxin <=> 3-Methylbutanoyl-CoA + CO2 + 2 Reduced ferredoxin + H+ (R08566, EC 1.2.7.7). Catalysed by 2-oxoisovalerate ferredoxin oxidoreductase alpha subunit: CL1_1247; 2-oxoisovalerate ferredoxin oxidoreductase beta subunit: CL1_1246; 2-oxoisovalerate ferredoxin oxidoreductase delta subunit: CL1_1248; 2-oxoisovalerate/pyruvate ferredoxin oxidoreductase gamma subunit: CL1_1249.
  L-Alanine <=> L-Aspartate. L-Aspartate <=> L-Alanine + CO2 (R00397, EC 4.1.1.12). Catalysed by aspartate 4-decarboxylase: CL1_0496.
  Formate <=> CO2. Formate + NAD+ <=> H+ + CO2 + NADH (R00519, EC 1.17.1.9). Catalysed by formate dehydrogenase iron-sulfur subunit: CL1_1147.
  Formate <=> CO2. Formate + Coenzyme F420 <=> CO2 + Reduced coenzyme F420 (R10797, EC 1.17.98.3). Catalysed by formate dehydrogenase (coenzyme F420) alpha subunit: CL1_1148.
  O-Phospho-L-serine <=> L-Serine. ADP + L-Serine <=> AMP + O-Phospho-L-serine (R12342, EC 2.7.1.226). Catalysed by L-serine kinase (ADP): CL1_0055.
  Thymidine <=> dTMP. ATP + Thymidine <=> ADP + dTMP (R01567, EC 2.7.1.21). Catalysed by thymidine kinase: CL1_1488.
  dTTP <=> dTMP. dTTP + H2O <=> dTMP + Diphosphate (R11323, EC 3.6.1.-). Catalysed by nucleoside triphosphate pyrophosphatase: CL1_1607.
  Thymidine <=> dTMP. dTMP + H2O <=> Thymidine + Orthophosphate (R01569, EC 3.1.3.5). Catalysed by 5'/3'-nucleotidase: CL1_0017.
  Biotin <=> Biotinyl-5'-AMP. ATP + Biotin <=> Diphosphate + Biotinyl-5'-AMP (R01074, EC 6.3.4.15). Catalysed by BirA family transcriptional regulator, biotin operon repressor / biotin---[acetyl-CoA-carboxylase] ligase: CL1_1807.
  Biotinyl-5'-AMP <=> Holo-[carboxylase]. Biotinyl-5'-AMP + Apo-[carboxylase] <=> AMP + Holo-[carboxylase] (R05145, EC 6.3.4.15). Catalysed by BirA family transcriptional regulator, biotin operon repressor / biotin---[acetyl-CoA-carboxylase] ligase: CL1_1807.
  HCO3- <=> CO2. HCO3- + H+ <=> CO2 + H2O (R10092, EC 4.2.1.1). Catalysed by carbonic anhydrase: CL1_0303.
  Starch <=> Dextrin. Starch <=> Dextrin + Maltose (R02112, EC 3.2.1.1, 3.2.1.133). Catalysed by alpha-amylase: CL1_1040; cyclomaltodextrinase / maltogenic alpha-amylase / neopullulanase: CL1_0091, CL1_0884.
  Starch <=> Cyclomaltodextrin (R11260, EC 2.4.1.19). Catalysed by cyclomaltodextrin glucanotransferase: CL1_1275.
  Cyclomaltodextrin <=> Maltodextrin. Cyclomaltodextrin + H2O <=> Maltodextrin (R03122, EC 3.2.1.54). Catalysed by cyclomaltodextrinase / maltogenic alpha-amylase / neopullulanase: CL1_0091, CL1_0884.
  Maltodextrin <=> Maltose. Maltodextrin + H2O <=> Maltose (R11262, EC 3.2.1.1, 3.2.1.133). Catalysed by alpha-amylase: CL1_1040; cyclomaltodextrinase / maltogenic alpha-amylase / neopullulanase: CL1_0091, CL1_0884.
  Maltose <=> D-Glucose. Amylose + n D-Glucose <=> n Maltose (R05196, EC 2.4.1.25). Catalysed by 4-alpha-glucanotransferase: CL1_0972.
  S-Adenosyl-L-homocysteine <=> S-Inosyl-L-homocysteine. S-Adenosyl-L-homocysteine + H2O <=> S-Inosyl-L-homocysteine + Ammonia (R00193, EC 3.5.4.28). Catalysed by 5-methylthioadenosine/S-adenosylhomocysteine deaminase: CL1_1045, CL1_1713.
  Reduced FMN <=> Prenylated FMNH2. Dimethylallyl phosphate + Reduced FMN <=> Prenylated FMNH2 + Orthophosphate (R11225, EC 2.5.1.129). Catalysed by flavin prenyltransferase: CL1_2039.
  Molybdoenzyme molybdenum cofactor <=> Guanylyl molybdenum cofactor. Molybdoenzyme molybdenum cofactor + GTP <=> Guanylyl molybdenum cofactor + Diphosphate (R11581, EC 2.7.7.77). Catalysed by molybdenum cofactor guanylyltransferase: CL1_0484.
  5-Oxoproline <=> L-Glutamate. ATP + 5-Oxoproline + 2 H2O <=> ADP + Orthophosphate + L-Glutamate (R00251, EC 3.5.2.9). Catalysed by 5-oxoprolinase (ATP-hydrolysing) subunit A: CL1_1641; 5-oxoprolinase (ATP-hydrolysing) subunit C: CL1_1643.
  Propanoate <=> Propanoyl-CoA. ATP + Propanoate + CoA <=> ADP + Orthophosphate + Propanoyl-CoA (R00920, EC 6.2.1.13). Catalysed by acetate---CoA ligase (ADP-forming) subunit alpha: CL1_1036, CL1_1416, CL1_1587, CL1_1667; acetate---CoA ligase (ADP-forming) subunit beta: CL1_0374, CL1_1666.
  myo-Inositol 4-phosphate <=> myo-Inositol. myo-Inositol 4-phosphate + H2O <=> myo-Inositol + Orthophosphate (R01186, EC 3.1.3.25). Catalysed by myo-inositol-1(or 4)-monophosphatase: CL1_1647.
  1D-myo-Inositol 3-phosphate <=> CDP-1L-myo-inositol. CTP + 1D-myo-Inositol 3-phosphate <=> Diphosphate + CDP-1L-myo-inositol (R09669, EC 2.7.7.74). Catalysed by 1L-myo-inositol 1-phosphate cytidylyltransferase / CDP-L-myo-inositol myo-inositolphosphotransferase: CL1_1475.
  CDP-1L-myo-inositol <=> Bis(1L-myo-inositol)-3,1'-phosphate 1-phosphate. CDP-1L-myo-inositol + 1D-myo-Inositol 3-phosphate <=> CMP + Bis(1L-myo-inositol)-3,1'-phosphate 1-phosphate (R09670, EC 2.7.8.34). Catalysed by 1L-myo-inositol 1-phosphate cytidylyltransferase / CDP-L-myo-inositol myo-inositolphosphotransferase: CL1_1475.
  N1-(3-Aminopropyl)agmatine <=> Spermidine. N1-(3-Aminopropyl)agmatine + H2O <=> Spermidine + Urea (R10347, EC 3.5.3.24). Catalysed by N1-aminopropylagmatine ureohydrolase: CL1_0263.
  sn-Glycerol 3-phosphate <=> Glycerone phosphate. sn-Glycerol 3-phosphate + FAD <=> Glycerone phosphate + FADH2 (R00848, EC 1.1.5.3). Catalysed by glycerol-3-phosphate dehydrogenase: CL1_0424.
  [Glycine cleavage system H]-N6-octanoyl-L-lysine <=> Dihydrolipoylprotein (R12691). Catalysed by lipoyl synthase: CL1_1115; lipoyl synthase: CL1_1335.
  D-Glucose 6-phosphate <=> D-Fructose 6-phosphate (R00771, EC 5.3.1.9). Catalysed by glucose-6-phosphate isomerase, archaeal: CL1_0471.
  D-Glucose 6-phosphate <=> 1D-myo-Inositol 3-phosphate (R07324, EC 5.5.1.4). Catalysed by myo-inositol-1-phosphate synthase: CL1_1474.
  L-Fuculose 1-phosphate <=> Glycerone phosphate. L-Fuculose 1-phosphate <=> Glycerone phosphate + (S)-Lactaldehyde (R02262, EC 4.1.2.17). Catalysed by L-fuculose-phosphate aldolase: CL1_1185.
  L-Asparagine <=> L-Aspartate. L-Asparagine + H2O <=> L-Aspartate + Ammonia (R00485, EC 3.5.1.1). Catalysed by L-asparaginase / beta-aspartyl-peptidase: CL1_1333.
  L-Asparagine <=> L-Aspartate. ATP + L-Aspartate + L-Glutamine + H2O <=> AMP + Diphosphate + L-Asparagine + L-Glutamate (R00578, EC 6.3.5.4). Catalysed by asparagine synthase (glutamine-hydrolysing): CL1_1601.
  ITP <=> IMP. ITP + H2O <=> IMP + Diphosphate (R00720, EC 3.6.1.66). Catalysed by XTP/dITP diphosphohydrolase: CL1_1106.
  ITP <=> IDP. ATP + IDP <=> ADP + ITP (R00722, EC 2.7.4.6). Catalysed by nucleoside-diphosphate kinase: CL1_1744.
  Dolichyl phosphate D-mannose <=> GDP-mannose + Dolichyl phosphate. GDP-mannose + Dolichyl phosphate <=> GDP + Dolichyl phosphate D-mannose (R01009, EC 2.4.1.83). Catalysed by dolichol-phosphate mannosyltransferase: CL1_0748.
  Cob(I)alamin <=> Cobamide coenzyme. ATP + Cob(I)alamin <=> Triphosphate + Cobamide coenzyme (R01492, EC 2.5.1.17). Catalysed by cob(I)alamin adenosyltransferase: CL1_0082; cob(I)alamin adenosyltransferase: CL1_1183.
  Deoxycytidine <=> dCMP. dCMP + H2O <=> Deoxycytidine + Orthophosphate (R01664, EC 3.1.3.5). Catalysed by 5'/3'-nucleotidase: CL1_0017.
  (R)-S-Lactoylglutathione <=> (R)-Lactate. (R)-S-Lactoylglutathione + H2O <=> Glutathione + (R)-Lactate (R01736, EC 3.1.2.6). Catalysed by hydroxyacylglutathione hydrolase: CL1_1761.
  Nicotinamide-beta-riboside <=> Nicotinamide D-ribonucleotide. Nicotinamide D-ribonucleotide + H2O <=> Nicotinamide-beta-riboside + Orthophosphate (R02323, EC 3.1.3.5). Catalysed by 5'/3'-nucleotidase: CL1_0017.
  Nicotinamide D-ribonucleotide <=> NAD+. ATP + Nicotinamide D-ribonucleotide <=> Diphosphate + NAD+ (R00137, EC 2.7.7.1). Catalysed by nicotinamide-nucleotide adenylyltransferase: CL1_1539.
  Deoxyuridine <=> dUMP. ATP + Deoxyuridine <=> ADP + dUMP (R02099, EC 2.7.1.21). Catalysed by thymidine kinase: CL1_1488.
  Deoxyuridine <=> dUMP. dUMP + H2O <=> Deoxyuridine + Orthophosphate (R02102, EC 3.1.3.5). Catalysed by 5'/3'-nucleotidase: CL1_0017.
  Deoxyuridine <=> Uracil. Deoxyuridine + Orthophosphate <=> Uracil + 2-Deoxy-D-ribose 1-phosphate (R02484, EC 2.4.2.3). Catalysed by uridine phosphorylase: CL1_0571.
  beta-D-Fructose 6-phosphate <=> alpha-D-Glucose 6-phosphate. alpha-D-Glucose 6-phosphate <=> beta-D-Fructose 6-phosphate (R02740, EC 5.3.1.9). Catalysed by glucose-6-phosphate isomerase, archaeal: CL1_0471.
  2-Deoxy-D-ribose 1-phosphate <=> 2-Deoxy-D-ribose 5-phosphate (R02749, EC 5.4.2.7). Catalysed by phosphopentomutase: CL1_0891.
  2-Deoxy-D-ribose 5-phosphate <=> D-Glyceraldehyde 3-phosphate. 2-Deoxy-D-ribose 5-phosphate <=> D-Glyceraldehyde 3-phosphate + Acetaldehyde (R01066, EC 4.1.2.4). Catalysed by deoxyribose-phosphate aldolase: CL1_1119.
  3-Oxoacyl-[acyl-carrier protein] <=> (3R)-3-Hydroxyacyl-[acyl-carrier protein]. (3R)-3-Hydroxyacyl-[acyl-carrier protein] + NADP+ <=> 3-Oxoacyl-[acyl-carrier protein] + NADPH + H+ (R02767, EC 1.1.1.100). Catalysed by 3-oxoacyl-[acyl-carrier protein] reductase: CL1_1998.
  XTP <=> Xanthosine 5'-phosphate. XTP + H2O <=> Xanthosine 5'-phosphate + Diphosphate (R02720, EC 3.6.1.66). Catalysed by XTP/dITP diphosphohydrolase: CL1_1106.
  Reduced coenzyme F420 <=> Coenzyme F420. Coenzyme F420 + Hydrogen <=> Reduced coenzyme F420 (R03025, EC 1.12.98.1). Catalysed by coenzyme F420 hydrogenase subunit alpha: CL1_1151; coenzyme F420 hydrogenase subunit beta: CL1_1149; coenzyme F420 hydrogenase subunit gamma: CL1_1150.
  3'-AMP <=> Adenosine. 3'-AMP + H2O <=> Adenosine + Orthophosphate (R01562, EC 3.1.3.6). Catalysed by 5'/3'-nucleotidase: CL1_0017.
  3'-UMP <=> Uridine. 3'-UMP + H2O <=> Uridine + Orthophosphate (R01877, EC 3.1.3.6). Catalysed by 5'/3'-nucleotidase: CL1_0017.
  Carbamate <=> Carbamoyl phosphate. ATP + Carbamate <=> ADP + Carbamoyl phosphate (R01395, EC 2.7.2.2). Catalysed by carbamate kinase: CL1_1208.
  L-Selenocysteine <=> L-Alanine + Hydrogen selenide. L-Selenocysteine + Reduced acceptor <=> Hydrogen selenide + L-Alanine + Acceptor (R03599, EC 4.4.1.16). Catalysed by cysteine desulfurase / selenocysteine lyase: CL1_0492.
  Glutaminyl-tRNA <=> L-Glutamyl-tRNA(Gln). Glutaminyl-tRNA + L-Glutamate + Orthophosphate + ADP <=> L-Glutamyl-tRNA(Gln) + L-Glutamine + ATP + H2O (R03905, EC 6.3.5.7). Catalysed by glutamyl-tRNA(Gln) amidotransferase subunit E: CL1_0287; glutamyl-tRNA(Gln) amidotransferase subunit D: CL1_0286.
  3'-CMP <=> Cytidine. 3'-CMP + H2O <=> Cytidine + Orthophosphate (R02370, EC 3.1.3.6). Catalysed by 5'/3'-nucleotidase: CL1_0017.
  L-Selenomethionine <=> Selenomethionyl-tRNA(Met). ATP + L-Selenomethionine + tRNA(Met) <=> AMP + Diphosphate + Selenomethionyl-tRNA(Met) (R04773, EC 6.1.1.10). Catalysed by methionyl-tRNA synthetase: CL1_0110.
  Guanosine 3'-phosphate <=> Guanosine. Guanosine 3'-phosphate + H2O <=> Guanosine + Orthophosphate (R02148, EC 3.1.3.6). Catalysed by 5'/3'-nucleotidase: CL1_0017.
  (R)-Lipoate <=> Lipoyl-AMP. ATP + (R)-Lipoate <=> Diphosphate + Lipoyl-AMP (R07770, EC 6.3.1.20). Catalysed by lipoate---protein ligase: CL1_1181.
  (R)-Lipoate <=> Enzyme N6-(lipoyl)lysine. ATP + (R)-Lipoate + [Lipoyl-carrier protein]-L-lysine <=> Protein N6-(lipoyl)lysine + AMP + Diphosphate (R11143, EC 6.3.1.20). Catalysed by lipoate---protein ligase: CL1_1181.
  (R)-Lipoate <=> Lipoylprotein. ATP + (R)-Lipoate + Glycine cleavage system H <=> Lipoylprotein + AMP + Diphosphate (R12433, EC 6.3.1.20). Catalysed by lipoate---protein ligase: CL1_1181.
  Dihydrolipoate <=> Dihydrolipoyl-AMP. ATP + Dihydrolipoate <=> Dihydrolipoyl-AMP + Diphosphate (R12434). Catalysed by lipoate---protein ligase: CL1_1181.

[Other genes on the map]
  CL1_0936: V-type ATP synthase subunit H [K02107]
  CL1_0930: V-type ATP synthase subunit A [K02117; EC 7.1.2.2, 7.2.2.1]
  CL1_0929: V-type ATP synthase subunit B [K02118]
  CL1_0932: V-type ATP synthase subunit C [K02119]
  CL1_0928: V-type ATP synthase subunit D [K02120]
  CL1_0933: V-type ATP synthase subunit E [K02121]
  CL1_0931: V-type ATP synthase subunit F [K02122]
  CL1_0935: V-type ATP synthase subunit I [K02123]
  CL1_0934: V-type ATP synthase subunit K [K02124]

This pathway is Metabolic pathways - Thermococcus cleftensis.
KEGG pathway thm01100

[Modules complete in this genome]
  Serine biosynthesis, glycerate-3P => serine (M00020)
  C10-C20 isoprenoid biosynthesis, bacteria (M00364)
  C10-C20 isoprenoid biosynthesis, archaea (M00365)
  Adenine ribonucleotide biosynthesis, IMP => ADP,ATP (M00049)
  Pyrimidine ribonucleotide biosynthesis, UMP => UDP/UTP,CDP/CTP (M00052)
  Polyamine biosynthesis, arginine => agmatine => putrescine => spermidine (M00133)
  Glycolysis, core module involving three-carbon compounds (M00002)
  Gluconeogenesis, oxaloacetate => fructose-6P (M00003)
  PRPP biosynthesis, ribose-5P => PRPP (M00005)
  Glycolysis (Embden-Meyerhof pathway), glucose => pyruvate (M00001)
  V/A-type ATPase, prokaryotes (M00159)
  Pentose phosphate pathway, archaea, fructose-6P => ribose-5P (M00580)
  Pyruvate oxidation, pyruvate => acetyl-CoA (M00307)
  C5 isoprenoid biosynthesis, mevalonate pathway, archaea (M00849)
  Molybdenum cofactor biosynthesis, GTP => molybdenum cofactor (M00880)
  Coenzyme A biosynthesis, archaea, 2-oxoisovalerate => 4-phosphopantoate => CoA (M00914)
  Pentose bisphosphate pathway (nucleoside degradation), archaea, nucleoside/NMP => 3-PGA/glycerone phosphate (M00968)
  UDP-GlcNAc biosynthesis, prokaryotes, Fru-6P => UDP-GlcNAc (M00909)
  Pyridoxal phosphate biosynthesis, R5P + glyceraldehyde-3P + glutamine => pyridoxal-P (M00916)
  Thiamine biosynthesis, archaea, AIR (+ NAD+) => TMP/TPP (M00896)
  UDP-ManNAcA biosynthesis, UDP-GlcNAc => UDP-ManNAcA (M01014)
  GDP-Man biosynthesis, Fru-6P => GDP-Man (M01000)
  Sulfur reduction, sulfur => sulfide (M00986)
